Naphthalene degradation - Streptococcus pneumoniae CGSP14 (serotype 14)
KEGG pathway spw00626
Organism: Streptococcus pneumoniae CGSP14 (serotype 14) (Prokaryotes > Bacteria > Bacilli > Streptococcus)
Derived from the reference map by orthology, which does not show that the pathway is active here.
Class: Metabolism > Xenobiotics biodegradation and metabolism

Reactions:
1-Hydroxymethylnaphthalene => 1-Naphthaldehyde. 1-Hydroxymethylnaphthalene + NAD+ <=> 1-Naphthaldehyde + NADH + H+ (R06917, EC 1.1.1.1). Catalysed by acetaldehyde dehydrogenase / alcohol dehydrogenase: adhE (SPCG_1991); alcohol dehydrogenase, propanol-preferring: adhP (SPCG_0297).
(2-Naphthyl)methanol => 2-Naphthaldehyde. (2-Naphthyl)methanol + NAD+ <=> 2-Naphthaldehyde + NADH + H+ (R06927, EC 1.1.1.1). Catalysed by acetaldehyde dehydrogenase / alcohol dehydrogenase: adhE; alcohol dehydrogenase, propanol-preferring: adhP.
